One subsystem of Path2Models BMID000000140731, a genome-scale metabolic model of Mycoplasma synoviae (strain 53): 1 reaction and 1 gene.
The model assigns no subsystems; reactions are grouped by the KEGG pathway of their KEGG reaction, so a group may be only a fragment of its pathway. Arrows are two-way because the pipeline did not curate directions.

1. R05551, EC 3.5.1.4, 3.5.1.49
   H2O + acrylamide <=> acrylate + NH4(+)  (intracellular)
   Genes: MetaCyc_GH37_101_MONOMER

Subsystem: Styrene degradation